Cardiolipin Biosynthesis CL(a-13:0/i-13:0/i-19:0/i-24:0) (SMP0045826, PW046732)

Organism: Homo sapiens
Category: Disease

Summary
Cardiolipin (CL) is an important component of the inner mitochondrial membrane where it constitutes about 20% of the total lipid composition. It is essential for the optimal function of numerous enzymes that are involved in mitochondrial energy metabolism. (Wikipedia) Cardiolipin biosynthesis occurs mainly in the mitochondria, but there also exists an alternative synthesis route for CDP-diacylglycerol that takes place in the endoplasmic reticulum. This second route may supplement this pathway. All membrane-localized enzymes are coloured dark green in the image. First, dihydroxyacetone phosphate (or glycerone phosphate) from glycolysis is used by the cytosolic enzyme glycerol-3-phosphate dehydrogenase [NAD(+)] to synthesize sn-glycerol 3-phosphate. Second, the mitochondrial outer membrane enzyme glycerol-3-phosphate acyltransferase esterifies an acyl-group to the sn-1 position of sn-glycerol 3-phosphate to form 1-acyl-sn-glycerol 3-phosphate (lysophosphatidic acid or LPA). Third, the enzyme 1-acyl-sn-glycerol-3-phosphate acyltransferase converts LPA into phosphatidic acid (PA or 1,2-diacyl-sn-glycerol 3-phosphate) by esterifying an acyl-group to the sn-2 position of the glycerol backbone. PA is then transferred to the inner mitochondrial membrane to continue cardiolipin synthesis. Fourth, magnesium-dependent phosphatidate cytidylyltransferase catalyzes the conversion of PA into CDP-diacylglycerol. Fifth, CDP-diacylglycerol--glycerol-3-phosphate 3-phosphatidyltransferase synthesizes phosphatidylglycerophosphate (PGP). Sixth, phosphatidylglycerophosphatase and protein-tyrosine phosphatase dephosphorylates PGP to form phosphatidylglycerol (PG). Last, cardiolipin synthase catalyzes the synthesis of cardiolipin by transferring a phosphatidyl group from a second CDP-diacylglycerol to PG. It requires a divalent metal cation cofactor. Newly synthesized cardiolipins undergo remodeling, a process carried out by the enzyme tafazzin. A mutated tafazzin gene disrupts this post-synthetic remodeling and causes Barth syndrome (BTHS), an X-linked human disease (PMID: 16973164). BTHS patients seem to lack acyl specificity and consequently, many potential cardiolipin species can exist (PMID: 16226238).

Reactions
1. NADH + Dihydroxyacetone phosphate + Hydrogen Ion => NAD + Glycerol 3-phosphate; catalyst: Glycerol-3-phosphate dehydrogenase [NAD(+)], cytoplasmic (GPD1)
2. Anteisotridecanoyl-CoA + Glycerol 3-phosphate => Coenzyme A + LPA(a-13:0/0:0); catalyst: Glycerol-3-phosphate acyltransferase 1, mitochondrial (GPAM)
3. LPA(a-13:0/0:0) + Isotridecanoyl-CoA => Coenzyme A + PA(a-13:0/i-13:0); catalyst: 1-acyl-sn-glycerol-3-phosphate acyltransferase epsilon (AGPAT5)
4. Cytidine triphosphate + PA(a-13:0/i-13:0) => CDP-DG(a-13:0/i-13:0) + Pyrophosphate; catalyst: Phosphatidate cytidylyltransferase 2 (CDS2); EC 2.7.7.41
5. CDP-DG(a-13:0/i-13:0) + Glycerol 3-phosphate => Cytidine monophosphate + PGP(a-13:0/i-13:0); catalyst: CDP-diacylglycerol--glycerol-3-phosphate 3-phosphatidyltransferase, mitochondrial (PGS1); EC 2.7.8.5
6. PGP(a-13:0/i-13:0) + Water => PG(a-13:0/i-13:0) + Phosphate; catalyst: Phosphatidylglycerophosphatase and protein-tyrosine phosphatase 1 (PTPMT1)
7. CDP-DG(i-19:0/i-24:0) + PG(a-13:0/i-13:0) => Cytidine monophosphate + CL(a-13:0/i-13:0/i-19:0/i-24:0); catalyst: Cardiolipin synthase (CRLS1)

Linked pathways
Glycolysis via Dihydroxyacetone phosphate

Proteins
Phosphatidate cytidylyltransferase 2 (CDS2, O95674); Cardiolipin synthase (CRLS1, Q9UJA2); CDP-diacylglycerol--glycerol-3-phosphate 3-phosphatidyltransferase, mitochondrial (PGS1, Q32NB8); Glycerol-3-phosphate acyltransferase 1, mitochondrial (GPAM, Q9HCL2); Glycerol-3-phosphate dehydrogenase [NAD(+)], cytoplasmic (GPD1, P21695); Phosphatidylglycerophosphatase and protein-tyrosine phosphatase 1 (PTPMT1, Q8WUK0); 1-acyl-sn-glycerol-3-phosphate acyltransferase epsilon (AGPAT5, Q9NUQ2)

Metabolites
Anteisotridecanoyl-CoA; CDP-DG(a-13:0/i-13:0); CDP-DG(i-19:0/i-24:0); CL(a-13:0/i-13:0/i-19:0/i-24:0); Coenzyme A; Cytidine monophosphate; Cytidine triphosphate; Dihydroxyacetone phosphate; Glycerol 3-phosphate; Hydrogen Ion; Isotridecanoyl-CoA; LPA(a-13:0/0:0); NAD; NADH; PA(a-13:0/i-13:0); PG(a-13:0/i-13:0); PGP(a-13:0/i-13:0); Phosphate; Pyrophosphate; Water

References
PMID 16678169, PMID 21173190, PMID 22409430, PMID 18238778, PMID 16460752, PMID 24549054, PMID 7772607, PMID 14702039, PMID 17974005